SRR9275034.asm1 (Gibbons-Lab/2021_microbiome_course_data): Cofactor and Prosthetic Group Metabolism
Organism: an organism or community that the file does not name
17 reactions and 15 genes.
The model file names no subsystems; reactions are grouped by the subsystem or pathway that their identifiers have in BiGG, VMH, KEGG or MetaCyc, so a group may be only a fragment of its pathway.

- 2-Amino-4-hydroxy-6-(erythro-1,2,3-trihydroxypropyl)dihydropteridine triphosphate + 3 H2O -> Dihydroneopterin + 2 H+ + 3 Phosphate in the cytosol. Alkaline phosphatase (Dihydroneopterin), encoded by k141_12_39.
- 4-(cytidine 5'-diphospho)-2-C-methyl-D-erythritol + ATP -> 2-phospho-4-(cytidine 5'-diphospho)-2-C-methyl-D-erythritol + ADP + H+ in the cytosol. 4-(cytidine 5'-diphospho)-2-C-methyl-D-erythritol kinase, encoded by k141_0_75.
- ATP + Dephospho-CoA -> ADP + CoA + H+ in the cytosol. Dephospho-CoA kinase, encoded by k141_43_21.
- ATP + GTP -> AMP + Guanosine 3'-diphosphate 5'-triphosphate + H+ in the cytosol. ATP:GTP 3'-diphosphotransferase (EC 2.7.6.5), encoded by k141_40_177 or k141_40_205.
- 4-Amino-5-hydroxymethyl-2-methylpyrimidine + ATP -> 4-Amino-2-methyl-5-phosphomethylpyrimidine + ADP + H+ in the cytosol. Hydroxymethylpyrimidine kinase (ATP), encoded by k141_40_41.
- ATP + H+ + Lipoate -> Lipoyl-AMP + Diphosphate in the cytosol. Lipoate-ATP adenylate transferase, encoded by k141_42_25.
- ATP + NAD+ -> ADP + NADP+ + H+ in the cytosol. NAD kinase, encoded by k141_52_64.
- D-4'-Phosphopantothenate + CTP + L-Cysteine -> N-((R)-4-Phosphopantothenoyl)-L-cysteine + CMP + Diphosphate + H+ in the cytosol. Phosphopantothenate-cysteine ligase, encoded by k141_34_94.
- ATP + Riboflavin C17H20N4O6 -> ADP + FMN C17H19N4O9P + H+ in the cytosol. Riboflavin kinase, encoded by k141_35_206.
- ATP + FMN C17H19N4O9P + H+ -> FAD + Diphosphate in the cytosol. FMN adenylyltransferase, encoded by k141_35_206.
- 4-(1-D-Ribitylamino)-5-aminouracil + 3,4-dihydroxy-2-butanone 4-phosphate -> 6,7-Dimethyl-8-(1-D-ribityl)lumazine + 2 H2O + Phosphate in the cytosol. Riboflavin synthase, no gene assigned.
- Fe2+ + Staphyloferrin A <-> Iron bound extracellular staphyloferrin A in the extracellular space. Staphyloferrin A Mediated Iron Acquisition, encoded by k141_40_168.
- Fe2+ + Staphyloferrin B <-> Iron bound extracellular staphyloferrin B in the extracellular space. Staphyloferrin B Mediated Iron Acquisition, encoded by k141_40_168.
- Hydrogen peroxide + Reduced thioredoxin -> 2 H2O + Oxidized thioredoxin in the cytosol. Hydrogen peroxide reductase (thioredoxin) (EC 1.11.1.15, 1.11.1.16), encoded by k141_42_13 or k141_52_73.
- GcvH N6-(lipoyl)lysine + Glycine + H+ -> CO2 + S-Aminomethyldihydrolipoylprotein (gcvH) in the cytosol. Glycine-cleavage complex, encoded by k141_42_18.
- S-Aminomethyldihydrolipoylprotein (gcvH) + 5,6,7,8-Tetrahydrofolate -> Dihydrolipolprotein (gcvH) + 5,10-Methylenetetrahydrofolate + Ammonium in the cytosol. Glycine cleavage complex, encoded by k141_42_18.
- Dihydrolipolprotein (gcvH) + NAD+ <-> GcvH N6-(lipoyl)lysine + H+ + NADH in the cytosol. Glycine-cleavage complex, encoded by k141_42_18 and k141_52_29.

Genes: k141_12_39, k141_0_75, k141_43_21, k141_35_206, k141_42_18, k141_52_29, k141_40_177, k141_40_205, k141_40_41, k141_42_25, k141_52_64, k141_34_94, k141_40_168, k141_42_13, k141_52_73